Folate biosynthesis - Geobacillus thermoleovorans CCB_US3_UF5
KEGG pathway gte00790
Organism: Geobacillus thermoleovorans CCB_US3_UF5 (Prokaryotes > Bacteria > Bacilli > Geobacillus)
Genes are placed on KEGG's reference pathway by orthology. The organism may not use every step.
Only part of this genome's gene assignments is listed here.
Class: Metabolism > Metabolism of cofactors and vitamins

Reactions
* 7,8-Dihydroneopterin => 6-(Hydroxymethyl)-7,8-dihydropterin. 7,8-Dihydroneopterin <=> Glycolaldehyde + 6-(Hydroxymethyl)-7,8-dihydropterin (R03504, EC 4.1.2.25). Catalysed by 7,8-dihydroneopterin aldolase/epimerase/oxygenase: GTCCBUS3UF5_810.
* 6-(Hydroxymethyl)-7,8-dihydropterin => 6-Hydroxymethyl-7,8-dihydropterin diphosphate. ATP + 6-(Hydroxymethyl)-7,8-dihydropterin <=> AMP + 6-Hydroxymethyl-7,8-dihydropterin diphosphate (R03503, EC 2.7.6.3). Catalysed by 2-amino-4-hydroxy-6-hydroxymethyldihydropteridine diphosphokinase: GTCCBUS3UF5_820.
* GTP => 2,5-Diamino-6-(5-phospho-D-ribosylamino)pyrimidin-4(3H)-one. GTP + 4 H2O <=> Formate + 2,5-Diamino-6-(5-phospho-D-ribosylamino)pyrimidin-4(3H)-one + 2 Orthophosphate (R00425, EC 3.5.4.25). Catalysed by 3,4-dihydroxy 2-butanone 4-phosphate synthase / GTP cyclohydrolase II: GTCCBUS3UF5_25820.
* 6-Carboxy-5,6,7,8-tetrahydropterin => 7-Carboxy-7-carbaguanine. 6-Carboxy-5,6,7,8-tetrahydropterin <=> 7-Carboxy-7-carbaguanine + Ammonia (R10002, EC 4.3.99.3). Catalysed by 7-carboxy-7-deazaguanine synthase: GTCCBUS3UF5_11610.
* 7-Carboxy-7-carbaguanine => 7-Cyano-7-carbaguanine. 2 ATP + Ammonia + 7-Carboxy-7-carbaguanine <=> 2 AMP + 2 Diphosphate + 7-Cyano-7-carbaguanine (R09978, EC 6.3.4.20). Catalysed by 7-cyano-7-deazaguanine synthase: GTCCBUS3UF5_11590.
* Molybdopterin => Adenylated molybdopterin. ATP + Molybdopterin <=> Diphosphate + Adenylated molybdopterin (R09726, EC 2.7.7.75). Catalysed by molybdopterin adenylyltransferase: GTCCBUS3UF5_31110.
* 7,8-Dihydroneopterin => 7,8-Dihydroxanthopterin. 7,8-Dihydroneopterin + Oxygen <=> 7,8-Dihydroxanthopterin + Formate + Glycolaldehyde (R11037, EC 1.13.11.81). Catalysed by 7,8-dihydroneopterin aldolase/epimerase/oxygenase: GTCCBUS3UF5_810.
* 7,8-Dihydroneopterin <=> 7,8-Dihydromonapterin (R11073, EC 5.1.99.8). Catalysed by 7,8-dihydroneopterin aldolase/epimerase/oxygenase: GTCCBUS3UF5_810.
* Chorismate => 4-Amino-4-deoxychorismate. Chorismate + 2 L-Glutamine + H2O <=> 4-Amino-4-deoxychorismate + 2 L-Glutamate + Ammonia (R12939, EC 2.6.1.123). Catalysed by 4-amino-4-deoxychorismate synthase (2-amino-4-deoxychorismate-forming) component I: GTCCBUS3UF5_770.

Modules complete in this genome
* PreQ1 biosynthesis, GTP => 7-Aminomethyl-7-deazaguanine (M00988)
